Latilactobacillus_curvatus_ELA204096_testmultiplegenomes (TheMEMOLab/SalmonMicrobialGenomeAtlas_SMGA), a genome-scale metabolic model of Latilactobacillus curvatus: subsystems with one or two reactions

Pentose and glucuronate interconversions
1. L-arabinitol:NADP oxidoreductase (ABTOXy)
   L-arabinitol + NADP+ <=> L-arabinose + H+ + NADPH  (cytosol)
   Genes: Latilactobacillus_curvatus_ELA204096__testmultiplegenomes.RAST.CDS.964 or Latilactobacillus_curvatus_ELA204096__testmultiplegenomes.RAST.CDS.1902 or Latilactobacillus_curvatus_ELA204096__testmultiplegenomes.RAST.CDS.1901

Tryptophan metabolism
1. Acetyl Coenzyme A C-Acetyltransferase (ACACT1r), EC 2.3.1.9
   2 Acetyl-CoA <=> Acetoacetyl-CoA + CoA  (cytosol)
   Genes: Latilactobacillus_curvatus_ELA204096__testmultiplegenomes.RAST.CDS.56 or Latilactobacillus_curvatus_ELA204096__testmultiplegenomes.RAST.CDS.56

Butanoate metabolism
1. acetolactate decarboxylase (ACLDC), EC 4.1.1.5
   (S)-2-Acetolactate + H+ => (R)-Acetoin + CO2  (cytosol)
   Genes: Latilactobacillus_curvatus_ELA204096__testmultiplegenomes.RAST.CDS.245

Benzoate degradation
1. 4-carboxymuconolactone decarboxylase (CMLDC), EC 4.1.1.44
   2-Carboxy-2,5-dihydro-5-oxofuran-2-acetate + H+ => 5-Oxo-4,5-dihydrofuran-2-acetate + CO2  (cytosol)
   Genes: Latilactobacillus_curvatus_ELA204096__testmultiplegenomes.RAST.CDS.1375

Heme synthesis
1. Ferrochelatase, Cytosol (FCLTc)
   Fe2+ + Protoporphyrin => 2 H+ + Protoheme  (cytosol)
   Genes: Latilactobacillus_curvatus_ELA204096__testmultiplegenomes.RAST.CDS.386 or Latilactobacillus_curvatus_ELA204096__testmultiplegenomes.RAST.CDS.385

Nucleotide sugar metabolism
1. Glucose-1-Phosphate Thymidylyltransferase (G1PTT), EC 2.7.7.24
   dTTP + D-Glucose 1-phosphate + H+ => dTDP-glucose(2-) + Diphosphate  (cytosol)
   Genes: Latilactobacillus_curvatus_ELA204096__testmultiplegenomes.RAST.CDS.18
2. DTDPglucose 4, 6-Dehydratase (TDPGDH), EC 4.2.1.46
   dTDP-glucose(2-) => dTDP-4-dehydro-6-deoxy-alpha-D-glucose(2-) + H2O  (cytosol)
   Genes: Latilactobacillus_curvatus_ELA204096__testmultiplegenomes.RAST.CDS.38 or Latilactobacillus_curvatus_ELA204096__testmultiplegenomes.RAST.CDS.24 or Latilactobacillus_curvatus_ELA204096__testmultiplegenomes.RAST.CDS.26 or Latilactobacillus_curvatus_ELA204096__testmultiplegenomes.RAST.CDS.1285 or Latilactobacillus_curvatus_ELA204096__testmultiplegenomes.RAST.CDS.588

Miscellaneous
1. Carboxylic Acid Dissociation (H2CO3D)
   CO2 + H2O <=> H+ + Bicarbonate  (cytosol)

Biosynthesis of siderophore group nonribosomal peptides
1. isochorismatase (ICHORT), EC 3.3.2.1
   H2O + Isochorismate => 2,3-Dihydro-2,3-dihydroxybenzoate + Pyruvate  (cytosol)
   Genes: Latilactobacillus_curvatus_ELA204096__testmultiplegenomes.RAST.CDS.1154 or Latilactobacillus_curvatus_ELA204096__testmultiplegenomes.RAST.CDS.1153

Lysine metabolism
1. L-2-Amino-6-oxopimelate conversion to 2,3,4,5-Tetrahydrodipicolinate (spontaneous) (L2A6ODs)
   L-2-Amino-6-oxopimelate => H2O + H+ + 2,3,4,5-Tetrahydrodipicolinate  (cytosol)
2. succinyl-diaminopimelate desuccinylase (SDPDS), EC 3.5.1.18
   H2O + N-Succinyl-LL-2,6-diaminoheptanedioate => LL-2,6-Diaminoheptanedioate + Succinate  (cytosol)
   Genes: Latilactobacillus_curvatus_ELA204096__testmultiplegenomes.RAST.CDS.469

Histone phosphorylation
1. Protein-N(pai)-phosphohistidine:sugar N(pai)-phosphotransferase (PNPPHISPT)
   H+ + Protein N-pros-phosphohistidine + L-Sorbose <=> Protein histidine + L-Sorbose 1-phosphate  (cytosol)
   Genes: Latilactobacillus_curvatus_ELA204096__testmultiplegenomes.RAST.CDS.1132 or Latilactobacillus_curvatus_ELA204096__testmultiplegenomes.RAST.CDS.710 or Latilactobacillus_curvatus_ELA204096__testmultiplegenomes.RAST.CDS.1651
2. Protein-N(pai)-phosphohistidine:sugar N(pai)-phosphotransferase (PPHNPPT)
   galactitol + Protein N-pros-phosphohistidine => Galactitol 1-phosphate + Protein histidine  (cytosol)
   Genes: Latilactobacillus_curvatus_ELA204096__testmultiplegenomes.RAST.CDS.32 or Latilactobacillus_curvatus_ELA204096__testmultiplegenomes.RAST.CDS.709 or Latilactobacillus_curvatus_ELA204096__testmultiplegenomes.RAST.CDS.709

Oxidative phosphorylation
1. Inorganic Diphosphatase (PPA), EC 3.6.1.1
   H2O + Diphosphate => H+ + 2 phosphate  (cytosol)
   Genes: Latilactobacillus_curvatus_ELA204096__testmultiplegenomes.RAST.CDS.255

Vitamin B6 metabolism
1. Pyridoxal Kinase (PYDXK), EC 2.7.1.35
   ATP + Pyridoxal => ADP + H+ + Pyridoxal 5-phosphate  (cytosol)
2. Pyridoxal 5-Phosphate Phosphatase (PYDXPP), EC 3.1.3.74
   H2O + Pyridoxal 5-phosphate => phosphate + Pyridoxal  (cytosol)
   Genes: Latilactobacillus_curvatus_ELA204096__testmultiplegenomes.RAST.CDS.654

Lipoate metabolism
1. RE1944 (RE1944C), EC 2.7.7.63, 6.3.1.20
   ATP + Lipoate <=> lipoyl-AMP(1-) + Diphosphate  (cytosol)
   Genes: Latilactobacillus_curvatus_ELA204096__testmultiplegenomes.RAST.CDS.297

Selenoamino acid metabolism
1. Selenomethionine Adenosyltransferase (SELMETAT), EC 2.5.1.6
   ATP + H2O + selenomethionine => phosphate + Diphosphate + Se-Adenosylselenomethionine  (cytosol)
   Genes: Latilactobacillus_curvatus_ELA204096__testmultiplegenomes.RAST.CDS.406

ROS detoxification
1. Superoxide Dismutase (SPODM), EC 1.15.1.1
   2 H+ + 2 superoxide => Hydrogen peroxide + O2  (cytosol)
   Genes: Latilactobacillus_curvatus_ELA204096__testmultiplegenomes.RAST.CDS.1742
2. Hydrogen-Peroxide:Hydrogen-Peroxide Oxidoreductase Ec:1.11.1.6 (r0010)
   2 Hydrogen peroxide => 2 H2O + O2  (cytosol)
   Genes: Latilactobacillus_curvatus_ELA204096__testmultiplegenomes.RAST.CDS.1149

Others
1. Peptide-methionine thioredoxin-disulfide S-oxidoreductase (TRDOXOX)
   H2O + Peptide-L-methionine + Oxidized thioredoxin <=> Peptide-L-methionine (R)-S-oxide + Reduced thioredoxin  (cytosol)
   Genes: Latilactobacillus_curvatus_ELA204096__testmultiplegenomes.RAST.CDS.1452

Sulfur metabolism
1. Thioredoxin reductase (EC 1.8.1.9) (TRDRr)
   H+ + NADPH + Oxidized thioredoxin <=> NADP+ + Reduced thioredoxin  (cytosol)
   Genes: Latilactobacillus_curvatus_ELA204096__testmultiplegenomes.RAST.CDS.357 or Latilactobacillus_curvatus_ELA204096__testmultiplegenomes.RAST.CDS.1610

Tyrosine metabolism
1. Tyrosine Transaminase (TYRTA), EC 2.6.1.1, 2.6.1.5, 2.6.1.57
   2-Oxoglutarate + L-tyrosine <=> 3-(4-hydroxyphenyl)pyruvate + L-glutamate  (cytosol)
   Genes: Latilactobacillus_curvatus_ELA204096__testmultiplegenomes.RAST.CDS.183

Unassigned
1. ATP:(R)-Glycerate 3-Phosphotransferase Ec:2.7.1.31 (r0339)
   ATP + D-glycerate => 3-Phospho-D-glycerate + ADP + H+  (cytosol)
   Genes: Latilactobacillus_curvatus_ELA204096__testmultiplegenomes.RAST.CDS.1672 or Latilactobacillus_curvatus_ELA204096__testmultiplegenomes.RAST.CDS.1671